# Biosynthesis of nucleotide sugars - Porcisia hertigi
KEGG pathway phet01250
Organism: Porcisia hertigi (Eukaryotes > Protists > Euglenozoa > Kinetoplasts)
Derived from the reference map by orthology, which does not show that the pathway is active here.
Class: Pathway map

## UDP-GlcNAc biosynthesis, eukaryotes, Fru-6P => UDP-GlcNAc (module M00892, complete in this genome)
Step 1: D-Fructose 6-phosphate => D-Glucosamine 6-phosphate. L-Glutamine + D-Fructose 6-phosphate <=> L-Glutamate + D-Glucosamine 6-phosphate (R00768, EC 2.6.1.16). Catalysed by glutamine---fructose-6-phosphate transaminase (isomerizing): JKF63_07163 (94293181).
Step 2: D-Glucosamine 6-phosphate => N-Acetyl-D-glucosamine 6-phosphate. Acetyl-CoA + D-Glucosamine 6-phosphate <=> CoA + N-Acetyl-D-glucosamine 6-phosphate (R02058, EC 2.3.1.4). Catalysed by glucosamine-phosphate N-acetyltransferase: JKF63_03737 (94289813).
Step 3: N-Acetyl-D-glucosamine 6-phosphate <=> N-Acetyl-alpha-D-glucosamine 1-phosphate (R08193, EC 5.4.2.3). Catalysed by phosphoacetylglucosamine mutase: JKF63_06450 (94292477).
Step 4: N-Acetyl-alpha-D-glucosamine 1-phosphate => UDP-N-acetyl-alpha-D-glucosamine. UTP + N-Acetyl-alpha-D-glucosamine 1-phosphate <=> Diphosphate + UDP-N-acetyl-alpha-D-glucosamine (R00416, EC 2.7.7.23). Catalysed by UDP-N-acetylglucosamine/UDP-N-acetylgalactosamine diphosphorylase: JKF63_02282 (94288399).

## UDP-Glc biosynthesis, Glc => UDP-Glc (module M00549, complete in this genome)
Step 1: alpha-D-Glucose => alpha-D-Glucose 6-phosphate. ATP + alpha-D-Glucose <=> ADP + alpha-D-Glucose 6-phosphate (R01786, EC 2.7.1.1, 2.7.1.2). Catalysed by hexokinase: JKF63_04999 (94291046); glucokinase: JKF63_00227 (94286356).
Step 2: alpha-D-Glucose 6-phosphate => D-Glucose 1-phosphate. D-Glucose 1-phosphate <=> alpha-D-Glucose 6-phosphate (R00959, EC 5.4.2.2). Catalysed by phosphoglucomutase: JKF63_01942 (94288062), JKF63_05036 (94291083).
Step 3: D-Glucose 1-phosphate => UDP-glucose. UTP + D-Glucose 1-phosphate <=> Diphosphate + UDP-glucose (R00289, EC 2.7.7.64, 2.7.7.9). Catalysed by UTP--glucose-1-phosphate uridylyltransferase: JKF63_06584 (94292610); UDP-sugar pyrophosphorylase: JKF63_05505 (94291540).

## GDP-Man biosynthesis, Man => GDP-Man (module M01015, complete in this genome)
Step 1: D-Mannose => D-Mannose 6-phosphate. ATP + D-Mannose <=> ADP + D-Mannose 6-phosphate (R01326, EC 2.7.1.1). Catalysed by hexokinase: JKF63_04999.
Step 2: D-Mannose 6-phosphate <=> D-Mannose 1-phosphate (R01818, EC 5.4.2.8). Catalysed by phosphomannomutase: JKF63_00190 (94286319).
Step 3: D-Mannose 1-phosphate => GDP-mannose. GTP + D-Mannose 1-phosphate <=> Diphosphate + GDP-mannose (R00885, EC 2.7.7.13). Catalysed by mannose-1-phosphate guanylyltransferase: JKF63_04772 (94290827).

## UDP-Galf biosynthesis, UDP-Glc => UDP-Galf (module M01004, complete in this genome)
Step 1: UDP-glucose <=> UDP-alpha-D-galactose (R00291, EC 5.1.3.2). Catalysed by UDP-glucose 4-epimerase: JKF63_02259 (94288376).
Step 2: UDP-alpha-D-galactose <=> UDP-alpha-D-galactofuranose (R00505, EC 5.4.99.9). Catalysed by UDP-galactopyranose mutase: JKF63_06504 (94292530).

## GDP-L-Fuc biosynthesis, L-Fuc => GDP-L-Fuc (module M01001, complete in this genome)
Step 1: L-Fucose => L-Fucose 1-phosphate. ATP + L-Fucose <=> ADP + L-Fucose 1-phosphate (R03161, EC 2.7.1.52). Catalysed by arabinokinase / fucokinase / arabinose-1-phosphate guanylyltransferase / fucose-1-phosphate guanylyltransferase: JKF63_05244 (94291289).
Step 2: L-Fucose 1-phosphate => GDP-L-fucose. GTP + L-Fucose 1-phosphate <=> Diphosphate + GDP-L-fucose (R01951, EC 2.7.7.30). Catalysed by arabinokinase / fucokinase / arabinose-1-phosphate guanylyltransferase / fucose-1-phosphate guanylyltransferase: JKF63_05244.

## Further reactions
* D-Fructose 6-phosphate <=> D-Mannose 6-phosphate. D-Mannose 6-phosphate <=> D-Fructose 6-phosphate (R00772, EC 5.3.1.8). Catalysed by mannose-6-phosphate isomerase: JKF63_02520 (94288622).
* N-Acetyl-alpha-D-galactosamine 1-phosphate => UDP-N-acetyl-D-galactosamine. UTP + N-Acetyl-alpha-D-galactosamine 1-phosphate <=> Diphosphate + UDP-N-acetyl-D-galactosamine (R10183, EC 2.7.7.83). Catalysed by UDP-N-acetylglucosamine/UDP-N-acetylgalactosamine diphosphorylase: JKF63_02282.
* D-Glucuronate 1-phosphate => UDP-glucuronate. UTP + D-Glucuronate 1-phosphate <=> Diphosphate + UDP-glucuronate (R01381, EC 2.7.7.64). Catalysed by UDP-sugar pyrophosphorylase: JKF63_05505.
* alpha-D-Galactose => alpha-D-Galactose 1-phosphate. ATP + alpha-D-Galactose <=> ADP + alpha-D-Galactose 1-phosphate (R01092, EC 2.7.1.6). Catalysed by galactokinase: JKF63_01270 (94287395).
* beta-L-Arabinose 1-phosphate => UDP-L-arabinose. UTP + beta-L-Arabinose 1-phosphate <=> Diphosphate + UDP-L-arabinose (R03077, EC 2.7.7.64). Catalysed by UDP-sugar pyrophosphorylase: JKF63_05505.
* alpha-D-Glucose 6-phosphate <=> D-Fructose 6-phosphate (R13199, EC 5.3.1.9). Catalysed by glucose-6-phosphate isomerase: JKF63_07496 (94293510).
* D-Fructose => D-Fructose 6-phosphate. ATP + D-Fructose <=> ADP + D-Fructose 6-phosphate (R00760, EC 2.7.1.1). Catalysed by hexokinase: JKF63_04999.
* D-Glucosamine => D-Glucosamine 6-phosphate. ATP + D-Glucosamine <=> ADP + D-Glucosamine 6-phosphate (R01961, EC 2.7.1.1). Catalysed by hexokinase: JKF63_04999.
* D-Arabinose => alpha-D-Arabinopyranose 1-phosphate. ATP + D-Arabinose <=> ADP + alpha-D-Arabinopyranose 1-phosphate (R12824, EC 2.7.1.-). Catalysed by arabinokinase / fucokinase / arabinose-1-phosphate guanylyltransferase / fucose-1-phosphate guanylyltransferase: JKF63_05244.
* alpha-D-Arabinopyranose 1-phosphate => GDP-D-arabinopyranose. GTP + alpha-D-Arabinopyranose 1-phosphate <=> Diphosphate + GDP-D-arabinopyranose (R12825, EC 2.7.7.-). Catalysed by arabinokinase / fucokinase / arabinose-1-phosphate guanylyltransferase / fucose-1-phosphate guanylyltransferase: JKF63_05244.

## Modules complete in this genome
* UDP-Glc biosynthesis, Glc => UDP-Glc (M00549)
* UDP-GlcNAc biosynthesis, eukaryotes, Fru-6P => UDP-GlcNAc (M00892)
* UDP-Galf biosynthesis, UDP-Glc => UDP-Galf (M01004)
* GDP-Man biosynthesis, Man => GDP-Man (M01015)
* GDP-L-Fuc biosynthesis, L-Fuc => GDP-L-Fuc (M01001)
* GDP-Man biosynthesis, Fru-6P => GDP-Man (M01000)
